EMBL GEMs Hydrotalea flava: Aromatic Compound degradation
Organism: Hydrotalea flava
8 reactions.
The model file names no subsystems; reactions are grouped by the subsystem or pathway that their identifiers have in BiGG, VMH, KEGG or MetaCyc, so a group may be only a fragment of its pathway.

1. Benzoate CoA ligase, EC 6.2.1.25
   ATP + CoA + 4 H+ + Benzoate -> AMP + Diphosphate + Benzoyl-CoA  (cytosol)

2. Benzoylsuccinyl-CoA thiolase
   CoA + 4 H+ + O-Succinylbenzoyl-CoA <-> Succinyl-CoA + Benzoyl-CoA  (cytosol)

3. Benzylsuccinate CoA-transferase, EC 2.8.3.15
   Succinyl-CoA + Benzylsuccinate <-> Succinate + Benzylsuccinyl-CoA  (cytosol)

4. Benzylsuccinyl-CoA dehydrogenase
   FADH2 + E-Phenylitaconyl-CoA -> FAD + Benzylsuccinyl-CoA  (cytosol)

5. Benzylsuccinate synthase, EC 4.1.99.11
   Fumarate + Toluene <-> Benzylsuccinate  (cytosol)

6. P-cresol methylhydroxylase / 4-hydroxybenzyl alcohol dehydrogenase(membrane bound, enzyme)
   Menaquinone 8 [cytosol] + 4-Hydroxy-benzyl alcohol [periplasm] -> Menaquinol 8 [cytosol] + 4-Hydroxybenzaldehyde [periplasm]

7. Phenylitaconyl-CoA hydratase, EC 4.2.1.-
   H2O + E-Phenylitaconyl-CoA <-> (Hydroxymethylphenyl)succinyl-CoA  (cytosol)

8. 2-[hydroxy(phenyl)methyl]-succinyl-CoA dehydrogenase
   NAD+ + (Hydroxymethylphenyl)succinyl-CoA <-> H+ + NADH + O-Succinylbenzoyl-CoA  (cytosol)